One subsystem of iCHO2291_ec (LewisLabUCSD/iCHO3K), a genome-scale metabolic model of an organism or community that the file does not name: 15 reactions and 24 genes.

- 2-Oxoglutarate + beta-alanine <=> L-glutamate(1-) + 3-oxopropanoate in the mitochondrion. 3-Aminopropanoate:2-oxoglutarate aminotransferase (m) (EC 2.6.1.19), encoded by 100765485.
- H+ + L-aspartate(1-) => CO2 + beta-alanine in the cytoplasm. aspartate 1-decarboxylase (EC 4.1.1.11), encoded by (100765882) or (100757642).
- ATP(4-) + beta-alanine + L-histidine => H+ + ADP(3-) + phosphate + carnosine in the cytoplasm. carnosine synthase, encoded by 100765077.
- H2O + carnosine => beta-alanine + L-histidine in the cytoplasm. Nalpha-(beta-alanyl)-L-histidine hydrolase IR (EC 3.4.13.20), encoded by (100760626) or (100761203).
- ATP(4-) + beta-alanine + L-histidine => H+ + AMP(2-) + Diphosphate(3-) + carnosine in the cytoplasm. carnosine synthase (EC 6.3.2.11), encoded by 100765077.
- S-Adenosyl-L-methionine + carnosine => H+ + S-Adenosyl-L-homocysteine + Anserine in the cytoplasm. carnosine N-methyltransferase (EC 2.1.1.22), encoded by 100765030.
- ATP(4-) + 4-Aminobutanoate, GABA + L-histidine => H+ + AMP(2-) + Diphosphate(3-) + Homocarnosine in the cytoplasm. homocarnosine-carnosine synthetase (EC 6.3.2.11), encoded by 100765077.
- H2O + Homocarnosine => 4-Aminobutanoate, GABA + L-histidine in the cytoplasm. alpha-Aminobutyryl histidine hydrolase (EC 3.4.13.18), encoded by 100761203.
- H2O + acryloyl-CoA(4-) => 3-hydroxypropanoyl-CoA(4-) in the mitochondrion. Propenoyl-CoA hydrolase (m) (EC 4.2.1.17), encoded by ((100757947) and (100758239)) or (100774025) or (100754654).
- H2O + 3-hydroxypropanoyl-CoA(4-) => H+ + CoA + 3-hydroxypropionate in the mitochondrion. 3-hydroxyisobutyryl-Coenzyme A hydrolase (mitochondrial) (EC 3.1.2.4), encoded by 100759780.
- O2 + H2O + spermine(4+) => Hydrogen peroxide + beta-Aminopropion aldehyde + Spermidine in the cytoplasm. Spermine oxidase (EC 1.5.3.16), encoded by 100763379.
- H2O + beta-Aminopropion aldehyde + NAD(1-) => 2 H+ + NADH(2-) + beta-alanine in the cytoplasm. beta-Aminopropion aldehyde:NAD+ oxidoreductase (EC 1.2.1.3), encoded by (100757658) or (100756509) or (100758951) or (100765516).
- O2 + H2O + Spermidine => trimethylenediaminium + Hydrogen peroxide + 4-Aminobutanal in the cytoplasm. Spermidine:(acceptor) oxidoreductase (EC 1.5.3.16), encoded by 100763379.
- O2 + H2O + trimethylenediaminium => Ammonium + Hydrogen peroxide + beta-Aminopropion aldehyde in the cytoplasm. 1,3-Diaminopropane:oxygen oxidoreductase (deaminating) (EC 1.4.3.22), encoded by (100762926) or (100771382) or (100762635) or (100763954).
- H2O + NAD(1-) + 4-Aminobutanal => 2 H+ + NADH(2-) + 4-Aminobutanoate, GABA in the cytoplasm. Aminobutyraldehyde dehydrogenase (EC 1.2.1.19), encoded by (100758951) or (100761706) or (100768367) or (100768654).

Subsystem: BETA-ALANINE METABOLISM